One subsystem of 129958.0 (lanl/friendlyNets), a genome-scale metabolic model of Carboxydothermus hydrogenoformans: 12 reactions and 18 genes.
The model file names no subsystems; reactions are grouped by the subsystem or pathway that their identifiers have in BiGG, VMH, KEGG or MetaCyc, so a group may be only a fragment of its pathway.

1. L-Aspartic acid:oxygen oxidoreductase (deaminating), EC 1.4.3.16, 1.4.3.2
   O2 + H2O + L-Aspartate → NH3 + H2O2 + Oxaloacetate  (cytosol)
   Genes: ABB14899.1

2. L-Aspartate:2-oxoglutarate aminotransferase, EC 2.6.1.1
   2-Oxoglutarate + L-Aspartate ⇌ L-Glutamate + Oxaloacetate  (cytosol)
   Genes: ABB13904.1 or ABB14858.1 or ABB13904.1 or ABB15761.1

3. L-glutamine:D-fructose-6-phosphate isomerase (deaminating), EC 2.6.1.16
   L-Glutamine + D-fructose-6-phosphate ⇌ D-Glucosamine phosphate + L-Glutamate  (cytosol)
   Genes: ABB15531.1

4. L-Glutamate:ammonia ligase (ADP-forming), EC 6.3.1.2
   ATP + NH3 + L-Glutamate → ADP + Phosphate + L-Glutamine + H+  (cytosol)
   Genes: ABB14000.1 or ABB15887.1 or ABB14833.1

5. L-aspartate:L-glutamine amido-ligase (AMP-forming), EC 6.3.5.4
   L-Glutamine + H2O + ATP + L-Aspartate → L-Asparagine + PPi + AMP + L-Glutamate + 2 H+  (cytosol)
   Genes: ABB13888.1

6. L-Glutamate:NADP+ oxidoreductase (deaminating), EC 1.4.1.3, 1.4.1.4
   H2O + NADP + L-Glutamate ⇌ NADPH + NH3 + 2-Oxoglutarate + H+  (cytosol)
   Genes: ABB15124.1 or ABB15378.1 or ABB15827.1

7. L-Glutamate:NADP+ oxidoreductase (transaminating), EC 1.4.1.13
   NADP + 2 L-Glutamate ⇌ NADPH + 2-Oxoglutarate + L-Glutamine + H+  (cytosol)
   Genes: ABB15124.1 or ABB15378.1 or ABB15827.1

8. L-Glutamine amidohydrolase, EC 3.5.1.2, 3.5.1.38, 6.3.5.4
   H2O + L-Glutamine → NH3 + L-Glutamate  (cytosol)
   Genes: ABB15456.1 or ABB13723.1

9. Carbon-dioxide:ammonia ligase (ADP-forming,carbamate-phosphorylating), EC 6.3.4.16, 6.3.4.16-
   H2O + 2 ATP + CO2 + NH3 → Carbamoylphosphate + 2 ADP + Phosphate + 3 H+  (cytosol)
   Genes: ABB15381.1

10. L-Alanine:NAD+ oxidoreductase (deaminating), EC 1.4.1.1
   H2O + NAD + L-Alanine ⇌ NADH + NH3 + Pyruvate + H+  (cytosol)
   Genes: ABB14509.1

11. L-Citrulline:L-aspartate ligase (AMP-forming), EC 6.3.4.5
   Citrulline + ATP + L-Aspartate → PPi + AMP + 2 H+ + L-Argininosuccinate  (cytosol)
   Genes: ABB15960.1

12. 2-(Nomega-L-arginino)succinate arginine-lyase (fumarate-forming), EC 4.3.2.1
   L-Argininosuccinate ⇌ L-Arginine + Fumarate  (cytosol)
   Genes: ABB14518.1

Subsystem: Alanine, aspartate and glutamate metabolism